Exchange and demand reactions in an organism or community that the file does not name
Subsystem of T_maritima_iLJ478 (ankueken/network_reduction_by_balanced_complexes), a genome-scale metabolic model of an organism or community that the file does not name. It holds 28 reactions.

Boundary reactions, cytosol, leaves the system: 5-Methylthioadenosine; Apoprotein; Glycolaldehyde; Adenosine 3',5'-bisphosphate; 4-Hydroxy-benzyl alcohol; CO2; Hydrogen; Hydrogen sulfide.

Boundary reactions, extracellular space, leaves the system: Acetate; H+; Bicarbonate; Maltose C12H22O11; Sodium; Phosphate; Xanthosine.

Boundary reactions, cytosol, enters the system: 5-Methylthioadenosine; Apoprotein; Glycolaldehyde; Adenosine 3',5'-bisphosphate; 4-Hydroxy-benzyl alcohol; H2O; Ammonium; Sulfur.

Boundary reactions, extracellular space, enters the system: H+; Bicarbonate; Maltose C12H22O11; Sodium; Phosphate.